Organism: Saccharomyces cerevisiae S288C
Source: YMDB

Reactions of these enzymes among the pathway's metabolites:
1. PA(10:0/18:1(9Z)) + Hydrogen Ion + Cytidine triphosphate => Pyrophosphate + CDP-DG(10:0/18:1(9Z)); enzyme: Phosphatidate cytidylyltransferase (CDS1), Phosphatidate cytidylyltransferase, mitochondrial (TAM41)
2. CDP-DG(10:0/18:1(9Z)) + Glycerol 3-phosphate => PGP(16:0/16:0) + Hydrogen Ion + Cytidine monophosphate; enzyme: CDP-diacylglycerol--glycerol-3-phosphate 3-phosphatidyltransferase (PGS1)
3. PGP(16:0/16:0) + water => phosphate + PG(16:0/16:0); enzyme: Phosphatidylglycerophosphatase GEP4, mitochondrial (GEP4)
4. PG(16:0/16:0) + CDP-DG(20:1(11Z)/22:0) => Cytidine monophosphate + Hydrogen Ion + CL(10:0/18:1(9Z)/20:1(11Z)/22:0); enzyme: Cardiolipin synthase (CRD1)
5. CL(10:0/18:1(9Z)/20:1(11Z)/22:0) => 1-MLCL(0:0/16:0/16:0/16:0); enzyme: Cld1p (N1P9W4)
6. 2-MLCL(16:0/16:0/16:0/0:0) => CL(10:0/18:1(9Z)/20:1(11Z)/22:0); enzyme: Taz1p (N1NWI7)

Proteins:
Probable 1-acyl-sn-glycerol-3-phosphate acyltransferase (SLC1, YDL052C, P33333); Glycerol-3-phosphate O-acyltransferase 1 (GPT1, YBL011W, P32784); Glycerol-3-phosphate O-acyltransferase 2 (GPT2, YKR067W, P36148); Lysophospholipid acyltransferase (ALE1, YOR175C, Q08548); CDP-diacylglycerol--glycerol-3-phosphate 3-phosphatidyltransferase (PGS1, YCL004W, P25578); Phosphatidate cytidylyltransferase (CDS1, YBR029C, P38221); Cardiolipin synthase (CRD1, YDL142C, Q07560); Lipase 5 (TGL5, YOR081C, Q12043); Lipase 4 (TGL4, YKR089C, P36165); Phosphatidylglycerophosphatase GEP4, mitochondrial (GEP4, YHR100C, P38812); Taz1p (N1NWI7); Cld1p (N1P9W4); Mitochondrial distribution and morphology protein 35 (MDM35, YKL053C-A, O60200); Mitochondrial distribution and morphology protein 10 (MDM10, YAL010C, P18409); Maintenance of mitochondrial morphology protein 1 (MMM1, YLL006W, P41800); Mitochondrial distribution and morphology protein 34 (MDM34, YGL219C, P53083); Phosphatidate cytidylyltransferase, mitochondrial (TAM41, YGR046W, P53230); Protein UPS1, mitochondrial (UPS1, YLR193C, Q05776); Lysophosphatidic acid:oleoyl-CoA acyltransferase 1 (LOA1, YPR139C, Q06508); Mitochondrial distribution and morphology protein 12 (MDM12, YOL009C, Q92328)

Metabolites:
Coenzyme A; Glycerol 3-phosphate; Pyrophosphate; LPA(16:0/0:0); Cytidine triphosphate; Palmityl-CoA; Dihydroxyacetone phosphate; Cytidine monophosphate; NADPH; NADP; hexadec-2-enoyl-CoA; palmitoyl-CoA; hydron; water; phosphate; PA(16:0/16:1(9Z)); CL(10:0/18:1(9Z)/20:1(11Z)/22:0); 1-MLCL(0:0/16:0/16:0/16:0); 2-MLCL(16:0/16:0/16:0/0:0); CDP-DG(10:0/18:1(9Z)); CDP-DG(20:1(11Z)/22:0); PA(10:0/18:1(9Z)); PGP(16:0/16:0); PG(16:0/16:0); Glycerone phosphate

Pathway: Cardiolipin Biosynthesis CL(10:0/18:1(9Z)/20:1(11Z)/22:0) (PW005789)